One subsystem of Path2Models BMID000000141447, a genome-scale metabolic model of Clostridium acetobutylicum (strain ATCC 824 / DSM 792 / JCM 1419 / LMG 5710 / VKM B-1787): 14 reactions and 19 genes.
The model assigns no subsystems; reactions are grouped by the KEGG pathway of their KEGG reaction, so a group may be only a fragment of its pathway. Arrows are two-way because the pipeline did not curate directions.

- Thiamin triphosphate + ADP <-> ATP + Thiamine diphosphate in the intracellular. ATP:thiamine-diphosphate phosphotransferase (EC 2.7.4.15, 2.7.6.2), encoded by CA_C1731. KEGG R00616.
- H(+) + AMP + Thiamine diphosphate <-> ATP + Thiamine in the intracellular. ATP:thiamine diphosphotransferase (EC 2.7.6.2), encoded by CA_C1731. KEGG R00619.
- Thiamin triphosphate + H2O <-> H(+) + Thiamine diphosphate + phosphate in the intracellular. Thiamin-triphosphate phosphohydrolase (EC 3.6.1.28), encoded by CA_C1731. KEGG R00618.
- ATP + thiamine(1+) monophosphate(2-) <-> ADP + Thiamine diphosphate in the intracellular. ATP:thiamin-phosphate phosphotransferase (EC 2.7.4.16), encoded by MetaCyc_GJIH_852_MONOMER. KEGG R00617.
- L-cysteine zwitterion + [Enzyme]-cysteine <-> L-alanine zwitterion + [Enzyme]-S-sulfanylcysteine in the intracellular. L-cysteine:[ThiI] sulfurtransferase (EC 2.8.1.7), encoded by CA_C2234 or CA_C2972 or CA_C3291. KEGG R07460.
- [Enzyme]-S-sulfanylcysteine + C15813 <-> C15814 in the intracellular. R07461, encoded by CA_C2971. KEGG R07461.
- H(+) + ADP + 4-methyl-5-(2-phosphonatooxyethyl)thiazole(2-) <-> ATP + 5-(2-hydroxyethyl)-4-methylthiazole in the intracellular. ATP:4-methyl-5-(2-hydroxyethyl)-thiazole 2-phosphotransferase (EC 2.7.1.50), encoded by CA_C3096 or MetaCyc_GJIH_3178_MONOMER or MetaCyc_GJIH_3179_MONOMER. KEGG R04448.
- 2-Methyl-4-amino-5-hydroxymethylpyrimidine diphosphate + ADP <-> ATP + 4-amino-2-methyl-5-phosphonatomethylpyrimidine(2-) in the intracellular. ATP:4-amino-2-methyl-5-phosphomethylpyrimidine phosphotransferase (EC 2.7.4.7), encoded by CA_C3095. KEGG R04509.
- H(+) + ADP + 4-amino-2-methyl-5-phosphonatomethylpyrimidine(2-) <-> ATP + 4-amino-5-hydroxymethyl-2-methylpyrimidine in the intracellular. ATP:4-amino-5-hydroxymethyl-2-methylpyrimidine 5-phosphotransferase (EC 2.7.1.49), encoded by CA_C3095. KEGG R03471.
- 4-amino-5-hydroxymethyl-2-methylpyrimidine <-> 5-amino-1-(5-phosphonato-D-ribosyl)imidazol-3-ium in the intracellular. R03472, encoded by CA_C3014. KEGG R03472.
- H(+) + 2-Methyl-4-amino-5-hydroxymethylpyrimidine diphosphate + 4-methyl-5-(2-phosphonatooxyethyl)thiazole(2-) <-> diphosphate(3-) + thiamine(1+) monophosphate(2-) in the intracellular. 2-methyl-4-amino-5-hydroxymethylpyrimidine-diphosphate:4-methyl-5-(2-phosphoethyl)-thiazole 2-methyl-4-aminopyridine-5-methenyltransferase (EC 2.5.1.3), encoded by CA_C0495 or CA_C2920 or MetaCyc_GJIH_3003_MONOMER. KEGG R03223.
- diphosphate(3-) + C15813 <-> C15810 + ATP in the intracellular. ATP:[ThiS] adenylyltransferase (EC 2.7.7.73), encoded by CA_C2923. KEGG R07459.
- H(+) + pyruvate + D-glyceraldehyde 3-phosphate <-> CO(2) + 1-deoxy-D-xylulose 5-phosphate(2-) in the intracellular. 1-Deoxy-D-xylulose-5-phosphate pyruvate-lyase (carboxylating) (EC 2.2.1.7), encoded by CA_C2077 or CA_P0106 or MetaCyc_GJIH_3951_MONOMER or MetaCyc_GJIH_2126_MONOMER. KEGG R05636.
- 2-(2-carboxy-4-methylthiazol-5-yl)ethyl phosphate <-> (R,Z)- 2-(2-carboxy-4-methylthiazol-5(2H)-ylidene)ethyl phosphate in the intracellular. 2-(2-carboxy-4-methylthiazol-5-yl)ethyl phosphate isomerase (EC 5.3.99.10), no gene assigned. KEGG R09977.

Genes: CA_C1731, CA_C2971, CA_C2234, CA_C2972, CA_C3291, CA_C2923, CA_C3014, CA_C3096, MetaCyc_GJIH_3178_MONOMER, MetaCyc_GJIH_3179_MONOMER, CA_C3095, CA_C0495, CA_C2920, MetaCyc_GJIH_3003_MONOMER, CA_C2077, CA_P0106, MetaCyc_GJIH_3951_MONOMER, MetaCyc_GJIH_2126_MONOMER, MetaCyc_GJIH_852_MONOMER

Subsystem: Thiamine metabolism